Xylene degradation in Citrobacter freundii 4 7 47CFAA
Subsystem of AGORA2 Citrobacter freundii 4 7 47CFAA, a genome-scale metabolic model of Citrobacter freundii 4 7 47CFAA, version 2.01. It holds 3 reactions and 2 genes.

reaction | equation | compartment | EC | gene rule | PMID
2MBALDOR: 2-Methylbenzaldehyde: NADP+ Oxidoreductase | 2-Methylbenzaldehyde + H2O + NADP+ <-> 2-Methylbenzoic acid + 2 H+ + NADPH | cytosol | - | WP_003825455.1 | -
HMODAH: 2-Hydroxy-6-oxo-7-methylocta-2,4-dienoate acylhydrolase | 2-Hydroxy-6-oxo-7-methylocta-2,4-dienoate + H2O <-> H+ + Isobutyrate, 2-Methylpropanoate + 2-Oxopent-4-enoate | cytosol | - | HMPREF9428_RS02815 | -
HMSALD: 2-hydroxymuconic semi-aldehyde (m-xylene) | Acetate + H+ + 2-Oxopent-4-enoate <-> 2-Hydroxy-6-oxo-hept-2,4-dienoate + H2O | cytosol | - | HMPREF9428_RS02815 | -